ROS detoxification in Enterobacter cancerogenus ATCC 35316
Subsystem of AGORA 1.03 Enterobacter cancerogenus ATCC 35316, a genome-scale metabolic model of Enterobacter cancerogenus ATCC 35316. It holds 3 reactions and 6 genes.

1. Superoxide Dismutase (SPODM), EC 1.15.1.1
   2 H+ + 2 superoxide -> Hydrogen peroxide + O2  (cytosol)
   Genes: 500639.8.peg.1102 or 500639.8.peg.1112 or 500639.8.peg.4087

2. hydrogen peroxide reductase (thioredoxin) (THIORDXi), EC 1.11.1.15, 1.11.1.16
   Hydrogen peroxide + Reduced thioredoxin -> 2 H2O + Oxidized thioredoxin  (cytosol)
   Genes: 500639.8.peg.4147

3. Hydrogen-Peroxide:Hydrogen-Peroxide Oxidoreductase Ec:1.11.1.6 (r0010)
   2 Hydrogen peroxide -> 2 H2O + O2  (cytosol)
   Genes: 500639.8.peg.1023 or 500639.8.peg.4118

Genes: 500639.8.peg.1102, 500639.8.peg.1112, 500639.8.peg.4087, 500639.8.peg.4147, 500639.8.peg.1023, 500639.8.peg.4118